Pathway: Nucleotide metabolism - Amycolatopsis sp. AA4
KEGG pathway amyc01232
Organism: Amycolatopsis sp. AA4 (Prokaryotes > Bacteria > Actinomycetota > Amycolatopsis)
The steps and any description are KEGG's general ones. This genome's genes are matched to them by orthology.
Class: Pathway map

Deoxyribonucleotide biosynthesis, ADP/GDP/CDP/UDP => dATP/dGTP/dCTP/dUTP (module M00053, complete in this genome)
1) ADP => dADP. dADP + Thioredoxin disulfide + H2O <=> Thioredoxin + ADP (R02017, EC 1.17.4.1). Catalysed by ribonucleoside-diphosphate reductase alpha chain: CU254_09770, CU254_12000; ribonucleoside-diphosphate reductase beta chain: CU254_11995, CU254_35195.
2) dADP <=> dATP. ATP + dADP <=> ADP + dATP (R01137, EC 2.7.4.6). Catalysed by nucleoside-diphosphate kinase: CU254_26920.
3) New starting compound: GDP => dGDP. dGDP + Thioredoxin disulfide + H2O <=> GDP + Thioredoxin (R02019, EC 1.17.4.1). Catalysed by ribonucleoside-diphosphate reductase alpha chain: CU254_09770, CU254_12000; ribonucleoside-diphosphate reductase beta chain: CU254_11995, CU254_35195.
4) dGDP <=> dGTP. ATP + dGDP <=> ADP + dGTP (R01857, EC 2.7.4.6). Catalysed by nucleoside-diphosphate kinase: CU254_26920.
5) New starting compound: CDP => dCDP. dCDP + Thioredoxin disulfide + H2O <=> Thioredoxin + CDP (R02024, EC 1.17.4.1). Catalysed by ribonucleoside-diphosphate reductase alpha chain: CU254_09770, CU254_12000; ribonucleoside-diphosphate reductase beta chain: CU254_11995, CU254_35195.
6) dCDP <=> dCTP. ATP + dCDP <=> ADP + dCTP (R02326, EC 2.7.4.6). Catalysed by nucleoside-diphosphate kinase: CU254_26920.
7) New starting compound: UDP <=> dUDP. dUDP + Thioredoxin disulfide + H2O <=> Thioredoxin + UDP (R02018, EC 1.17.4.1). Catalysed by ribonucleoside-diphosphate reductase alpha chain: CU254_09770, CU254_12000; ribonucleoside-diphosphate reductase beta chain: CU254_11995, CU254_35195.
8) dUDP <=> dUTP. ATP + dUDP <=> ADP + dUTP (R02331, EC 2.7.4.6). Catalysed by nucleoside-diphosphate kinase: CU254_26920.

Pyrimidine deoxyribonucleotide biosynthesis, UDP => dTTP (module M00938, complete in this genome)
1) UDP <=> dUDP. Reaction R02018 (CU254_09770, CU254_12000, CU254_11995, CU254_35195), as in step 7 of module M00053.
2) dUDP <=> dUTP. Reaction R02331 (CU254_26920), as in step 8 of module M00053.
3) dUTP => dUMP. dUTP + H2O <=> dUMP + Diphosphate (R02100, EC 3.6.1.23). Catalysed by dUTP diphosphatase: CU254_10885.
4) dUMP => dTMP. dUMP + 5,10-Methylenetetrahydrofolate <=> Dihydrofolate + dTMP (R02101, EC 2.1.1.45). Catalysed by thymidylate synthase: CU254_31570. Alternatively: 5,10-Methylenetetrahydrofolate + dUMP + NADPH + H+ <=> Tetrahydrofolate + dTMP + NADP+ (R06613, EC 2.1.1.148). Catalysed by thymidylate synthase (FAD): thyX (CU254_24845).
5) dTMP => dTDP. ATP + dTMP <=> ADP + dTDP (R02094, EC 2.7.4.9). Catalysed by dTMP kinase: CU254_32535, CU254_36500, CU254_41050.
6) dTDP <=> dTTP. ATP + dTDP <=> ADP + dTTP (R02093, EC 2.7.4.6). Catalysed by nucleoside-diphosphate kinase: CU254_26920.

Guanine ribonucleotide biosynthesis, IMP => GDP,GTP (module M00050, complete in this genome)
1) IMP => Xanthosine 5'-phosphate. IMP + NAD+ + H2O <=> Xanthosine 5'-phosphate + NADH + H+ (R01130, EC 1.1.1.205). Catalysed by IMP dehydrogenase: CU254_02425, CU254_02435.
2) Xanthosine 5'-phosphate => GMP. ATP + Xanthosine 5'-phosphate + Ammonia <=> AMP + Diphosphate + GMP (R01230, EC 6.3.5.2). Catalysed by GMP synthase (glutamine-hydrolysing): guaA (CU254_02475). Alternatively: ATP + Xanthosine 5'-phosphate + L-Glutamine + H2O <=> AMP + Diphosphate + GMP + L-Glutamate (R01231, EC 6.3.5.2). Catalysed by GMP synthase (glutamine-hydrolysing): guaA.
3) GMP <=> GDP. ATP + GMP <=> ADP + GDP (R00332, EC 2.7.4.8). Catalysed by guanylate kinase: CU254_11510.
4) GDP <=> GTP. ATP + GDP <=> ADP + GTP (R00330, EC 2.7.4.6). Catalysed by nucleoside-diphosphate kinase: CU254_26920.

Pyrimidine ribonucleotide biosynthesis, UMP => UDP/UTP,CDP/CTP (module M00052, complete in this genome)
1) UMP <=> UDP. ATP + UMP <=> ADP + UDP (R00158, EC 2.7.4.22). Catalysed by uridylate kinase: CU254_08055.
2) UDP <=> UTP. ATP + UDP <=> ADP + UTP (R00156, EC 2.7.4.6). Catalysed by nucleoside-diphosphate kinase: CU254_26920.
3) UTP => CTP. ATP + UTP + Ammonia <=> ADP + Orthophosphate + CTP (R00571, EC 6.3.4.2). Catalysed by CTP synthase: CU254_22335. Alternatively: ATP + UTP + L-Glutamine + H2O <=> ADP + Orthophosphate + CTP + L-Glutamate (R00573, EC 6.3.4.2). Catalysed by CTP synthase: CU254_22335.
4) CTP <=> CDP. ATP + CDP <=> ADP + CTP (R00570, EC 2.7.4.6). Catalysed by nucleoside-diphosphate kinase: CU254_26920.

Adenine ribonucleotide degradation, AMP => Urate (module M00958, complete in this genome)
1) AMP => IMP. Reaction R00181. No gene is listed for this step.
2) IMP => Inosine. IMP + H2O <=> Inosine + Orthophosphate (R01126, EC 3.1.3.5). Catalysed by 5'-nucleotidase: CU254_38510; 5'-nucleotidase: CU254_35235.
3) From the substrate of step 1: AMP => Adenosine. AMP + H2O <=> Adenosine + Orthophosphate (R00183, EC 3.1.3.5). Catalysed by 5'-nucleotidase: CU254_38510; 5'-nucleotidase: CU254_35235.
4) Adenosine => Inosine. Adenosine + H2O <=> Inosine + Ammonia (R01560, EC 3.5.4.4). Catalysed by adenosine deaminase: CU254_02850, add (CU254_24355); purine-nucleoside/S-methyl-5'-thioadenosine phosphorylase / adenosine deaminase: CU254_24535.
5) Inosine <=> Hypoxanthine. Inosine + Orthophosphate <=> Hypoxanthine + alpha-D-Ribose 1-phosphate (R01863, EC 2.4.2.1). Catalysed by purine-nucleoside phosphorylase: CU254_03095; purine-nucleoside/S-methyl-5'-thioadenosine phosphorylase / adenosine deaminase: CU254_24535.
6) Hypoxanthine => Xanthine. Hypoxanthine + NAD+ + H2O <=> Xanthine + NADH + H+ (R01768, EC 1.17.1.4). Catalysed by xanthine dehydrogenase YagR molybdenum-binding subunit: CU254_04540, CU254_25785; xanthine dehydrogenase YagS FAD-binding subunit: CU254_04535, CU254_25790; xanthine dehydrogenase small subunit: CU254_12475; xanthine dehydrogenase large subunit: xdhB (CU254_12470); xanthine dehydrogenase YagT iron-sulfur-binding subunit: CU254_25795.
7) Xanthine => Urate. Xanthine + NAD+ + H2O <=> Urate + NADH + H+ (R02103, EC 1.17.1.4). Catalysed by xanthine dehydrogenase YagR molybdenum-binding subunit: CU254_04540, CU254_25785; xanthine dehydrogenase YagS FAD-binding subunit: CU254_04535, CU254_25790; xanthine dehydrogenase small subunit: CU254_12475; xanthine dehydrogenase large subunit: xdhB; xanthine dehydrogenase YagT iron-sulfur-binding subunit: CU254_25795.

Adenine ribonucleotide biosynthesis, IMP => ADP,ATP (module M00049, complete in this genome)
1) IMP => N6-(1,2-Dicarboxyethyl)-AMP. GTP + IMP + L-Aspartate <=> GDP + Orthophosphate + N6-(1,2-Dicarboxyethyl)-AMP (R01135, EC 6.3.4.4). Catalysed by adenylosuccinate synthase: CU254_37985.
2) N6-(1,2-Dicarboxyethyl)-AMP => AMP. N6-(1,2-Dicarboxyethyl)-AMP <=> Fumarate + AMP (R01083, EC 4.3.2.2). Catalysed by adenylosuccinate lyase: CU254_37835.
3) AMP <=> ADP. ATP + AMP <=> 2 ADP (R00127, EC 2.7.4.3). Catalysed by adenylate kinase: CU254_02055.
4) ADP <=> ATP. ATP + NDP <=> ADP + Nucleoside triphosphate (R00331, EC 2.7.4.6). Catalysed by nucleoside-diphosphate kinase: CU254_26920.

Guanine ribonucleotide degradation, GMP => Urate (module M00959, complete in this genome)
1) GMP => Guanosine. GMP + H2O <=> Guanosine + Orthophosphate (R01227, EC 3.1.3.5). Catalysed by 5'-nucleotidase: CU254_38510; 5'-nucleotidase: CU254_35235.
2) Guanosine <=> Guanine. Guanosine + Orthophosphate <=> Guanine + alpha-D-Ribose 1-phosphate (R02147, EC 2.4.2.1). Catalysed by purine-nucleoside phosphorylase: CU254_03095; purine-nucleoside/S-methyl-5'-thioadenosine phosphorylase / adenosine deaminase: CU254_24535.
3) Guanine => Xanthine. Guanine + H2O <=> Xanthine + Ammonia (R01676, EC 3.5.4.3). Catalysed by guanine deaminase: CU254_30635.
4) Xanthine => Urate. Reaction R02103 (CU254_04540, CU254_25785, CU254_04535, CU254_25790, CU254_12475, xdhB, CU254_25795), as in step 7 of module M00958.

Further reactions
Adenine <=> AMP. AMP + Diphosphate <=> Adenine + 5-Phospho-alpha-D-ribose 1-diphosphate (R00190, EC 2.4.2.7). Catalysed by adenine phosphoribosyltransferase: CU254_21475, CU254_27160, CU254_29355.
Adenine => Hypoxanthine. Adenine + H2O <=> Hypoxanthine + Ammonia (R01244, EC 3.5.4.2). Catalysed by adenine deaminase: CU254_03050.
Hypoxanthine => IMP. IMP + Diphosphate <=> Hypoxanthine + 5-Phospho-alpha-D-ribose 1-diphosphate (R01132, EC 2.4.2.8). Catalysed by hypoxanthine phosphoribosyltransferase: hpt (CU254_36400).
GMP => IMP. IMP + Ammonia + NADP+ <=> GMP + NADPH + H+ (R01134, EC 1.7.1.7). Catalysed by GMP reductase: CU254_32910.
dGTP => Deoxyguanosine. dGTP + H2O <=> Deoxyguanosine + Triphosphate (R01856, EC 3.1.5.1). Catalysed by dGTPase: CU254_11885, CU254_26355.
dGMP => Deoxyguanosine. dGMP + H2O <=> Deoxyguanosine + Orthophosphate (R01968, EC 3.1.3.5). Catalysed by 5'-nucleotidase: CU254_38510; 5'-nucleotidase: CU254_35235.
Deoxyguanosine <=> Guanine. Deoxyguanosine + Orthophosphate <=> Guanine + 2-Deoxy-D-ribose 1-phosphate (R01969, EC 2.4.2.1). Catalysed by purine-nucleoside phosphorylase: CU254_03095.
Guanine => GMP. GMP + Diphosphate <=> Guanine + 5-Phospho-alpha-D-ribose 1-diphosphate (R01229, EC 2.4.2.8). Catalysed by hypoxanthine phosphoribosyltransferase: hpt.
dGMP <=> dGDP. ATP + dGMP <=> ADP + dGDP (R02090, EC 2.7.4.8). Catalysed by guanylate kinase: CU254_11510.
Cytosine => Uracil. Cytosine + H2O <=> Uracil + Ammonia (R00974, EC 3.5.4.1). Catalysed by cytosine/creatinine deaminase: CU254_12065.
Uracil => UMP. UMP + Diphosphate <=> Uracil + 5-Phospho-alpha-D-ribose 1-diphosphate (R00966, EC 2.4.2.9). Catalysed by uracil phosphoribosyltransferase: CU254_02995; pyrimidine operon attenuation protein / uracil phosphoribosyltransferase: CU254_11470.
UMP => Uridine. UMP + H2O <=> Uridine + Orthophosphate (R00963, EC 3.1.3.5, 3.1.3.-). Catalysed by 5'-nucleotidase: CU254_38510; 5'-nucleotidase: CU254_35235; pyrimidine 5'-nucleotidase: CU254_03375.
CMP => Cytidine. CMP + H2O <=> Cytidine + Orthophosphate (R00511, EC 3.1.3.5, 3.1.3.-). Catalysed by 5'-nucleotidase: CU254_38510; 5'-nucleotidase: CU254_35235; pyrimidine 5'-nucleotidase: CU254_03375.
CMP <=> CDP. ATP + CMP <=> ADP + CDP (R00512, EC 2.7.4.25). Catalysed by CMP/dCMP kinase: CU254_22275.
Cytidine => Uridine. Cytidine + H2O <=> Uridine + Ammonia (R01878, EC 3.5.4.5). Catalysed by cytidine deaminase: CU254_02835.
dUMP => dUDP. ATP + dUMP <=> ADP + dUDP (R02098, EC 2.7.4.9). Catalysed by dTMP kinase: CU254_32535, CU254_36500, CU254_41050.
dUMP => Deoxyuridine. dUMP + H2O <=> Deoxyuridine + Orthophosphate (R02102, EC 3.1.3.5, 3.1.3.-). Catalysed by 5'-nucleotidase: CU254_38510; 5'-nucleotidase: CU254_35235; pyrimidine 5'-nucleotidase: CU254_03375.
Deoxyuridine => dUMP. ATP + Deoxyuridine <=> ADP + dUMP (R02099, EC 2.7.1.21). Catalysed by thymidine kinase: CU254_19005.
dCMP => Deoxycytidine. dCMP + H2O <=> Deoxycytidine + Orthophosphate (R01664, EC 3.1.3.5, 3.1.3.-). Catalysed by 5'-nucleotidase: CU254_38510; 5'-nucleotidase: CU254_35235; pyrimidine 5'-nucleotidase: CU254_03375.
dCMP <=> dCDP. ATP + dCMP <=> ADP + dCDP (R01665, EC 2.7.4.25). Catalysed by CMP/dCMP kinase: CU254_22275.
Deoxycytidine => Deoxyuridine. Deoxycytidine + H2O <=> Deoxyuridine + Ammonia (R02485, EC 3.5.4.5). Catalysed by cytidine deaminase: CU254_02835.
dCTP => dUTP. dCTP + H2O <=> dUTP + Ammonia (R02325, EC 3.5.4.13). Catalysed by dCTP deaminase: CU254_38435.
dTMP => Thymidine. dTMP + H2O <=> Thymidine + Orthophosphate (R01569, EC 3.1.3.5, 3.1.3.-). Catalysed by 5'-nucleotidase: CU254_38510; 5'-nucleotidase: CU254_35235; pyrimidine 5'-nucleotidase: CU254_03375.
Thymidine => dTMP. ATP + Thymidine <=> ADP + dTMP (R01567, EC 2.7.1.21). Catalysed by thymidine kinase: CU254_19005.
Thymidine <=> Thymine. Thymidine + Orthophosphate <=> Thymine + 2-Deoxy-D-ribose 1-phosphate (R01570, EC 2.4.2.4). Catalysed by thymidine phosphorylase: CU254_02840.
dTTP => dTMP. dTTP + H2O <=> dTMP + Diphosphate (R11323, EC 3.6.1.-). Catalysed by nucleoside triphosphate pyrophosphatase: CU254_03230.
Adenosine <=> AMP. ATP + Adenosine <=> ADP + AMP (R00185, EC 2.7.1.20). Catalysed by adenosine kinase: CU254_08850.
Adenosine <=> Adenine. Adenosine + Orthophosphate <=> Adenine + alpha-D-Ribose 1-phosphate (R01561, EC 2.4.2.1). Catalysed by purine-nucleoside phosphorylase: CU254_03095; purine-nucleoside/S-methyl-5'-thioadenosine phosphorylase / adenosine deaminase: CU254_24535.
Xanthine => Xanthosine 5'-phosphate. Xanthosine 5'-phosphate + Diphosphate <=> Xanthine + 5-Phospho-alpha-D-ribose 1-diphosphate (R02142, EC 2.4.2.8). Catalysed by hypoxanthine phosphoribosyltransferase: hpt.
Xanthosine 5'-phosphate => Xanthosine. Xanthosine 5'-phosphate + H2O <=> Xanthosine + Orthophosphate (R02719, EC 3.1.3.5). Catalysed by 5'-nucleotidase: CU254_38510; 5'-nucleotidase: CU254_35235.
Xanthosine <=> Xanthine. Xanthosine + Orthophosphate <=> Xanthine + alpha-D-Ribose 1-phosphate (R02297, EC 2.4.2.1). Catalysed by purine-nucleoside phosphorylase: CU254_03095.
UTP => UMP. UTP + H2O <=> UMP + Diphosphate (R00662, EC 3.6.1.-). Catalysed by nucleoside triphosphate pyrophosphatase: CU254_03230.
CTP => CMP. CTP + H2O <=> CMP + Diphosphate (R00515, EC 3.6.1.-). Catalysed by nucleoside triphosphate pyrophosphatase: CU254_03230.
XTP => Xanthosine 5'-phosphate. XTP + H2O <=> Xanthosine 5'-phosphate + Diphosphate (R02720, EC 3.6.1.66). Catalysed by XTP/dITP diphosphohydrolase: rdgB (CU254_30985).
dIDP <=> dITP. ATP + dIDP <=> ADP + dITP (R03530, EC 2.7.4.6). Catalysed by nucleoside-diphosphate kinase: CU254_26920.
dITP => 2'-Deoxyinosine 5'-phosphate. dITP + H2O <=> 2'-Deoxyinosine 5'-phosphate + Diphosphate (R03531, EC 3.6.1.66). Catalysed by XTP/dITP diphosphohydrolase: rdgB.
2'-Deoxyinosine 5'-phosphate => Deoxyinosine. 2'-Deoxyinosine 5'-phosphate + H2O <=> Deoxyinosine + Orthophosphate (R12958, EC 3.1.3.5). Catalysed by 5'-nucleotidase: CU254_38510; 5'-nucleotidase: CU254_35235.
Deoxyinosine <=> Hypoxanthine. Deoxyinosine + Orthophosphate <=> Hypoxanthine + 2-Deoxy-D-ribose 1-phosphate (R02748, EC 2.4.2.1). Catalysed by purine-nucleoside phosphorylase: CU254_03095.
IDP <=> ITP. ATP + IDP <=> ADP + ITP (R00722, EC 2.7.4.6). Catalysed by nucleoside-diphosphate kinase: CU254_26920.
dAMP <=> dADP. ATP + dAMP <=> ADP + dADP (R01547, EC 2.7.4.3). Catalysed by adenylate kinase: CU254_02055.
dAMP => Deoxyadenosine. dAMP + H2O <=> Deoxyadenosine + Orthophosphate (R02088, EC 3.1.3.5). Catalysed by 5'-nucleotidase: CU254_38510; 5'-nucleotidase: CU254_35235.
Deoxyadenosine => Deoxyinosine. Deoxyadenosine + H2O <=> Deoxyinosine + Ammonia (R02556, EC 3.5.4.4). Catalysed by adenosine deaminase: CU254_02850, add.
Deoxyadenosine <=> Adenine. Deoxyadenosine + Orthophosphate <=> Adenine + 2-Deoxy-D-ribose 1-phosphate (R02557, EC 2.4.2.1). Catalysed by purine-nucleoside phosphorylase: CU254_03095.

Modules complete in this genome
Adenine ribonucleotide biosynthesis, IMP => ADP,ATP (M00049)
Guanine ribonucleotide biosynthesis, IMP => GDP,GTP (M00050)
Pyrimidine ribonucleotide biosynthesis, UMP => UDP/UTP,CDP/CTP (M00052)
Deoxyribonucleotide biosynthesis, ADP/GDP/CDP/UDP => dATP/dGTP/dCTP/dUTP (M00053)
Pyrimidine deoxyribonucleotide biosynthesis, UDP => dTTP (M00938)
Guanine ribonucleotide degradation, GMP => Urate (M00959)
Adenine ribonucleotide degradation, AMP => Urate (M00958)
